A KEGG organism pathway
Organism: Haemophilus influenzae KR494 (serotype f) (Prokaryotes > Bacteria > other Gammaproteobacteria > Haemophilus)
Derived from the reference map by orthology, which does not show that the pathway is active here.

[Reaction sequence 1 (genes listed for only part of it)]
(1) GTP => 2,5-Diamino-6-(5-phospho-D-ribosylamino)pyrimidin-4(3H)-one. GTP + 4 H2O <=> Formate + 2,5-Diamino-6-(5-phospho-D-ribosylamino)pyrimidin-4(3H)-one + 2 Orthophosphate (R00425, EC 3.5.4.25). Catalysed by GTP cyclohydrolase II: ribA (HifGL_001579).
(2) 2,5-Diamino-6-(5-phospho-D-ribosylamino)pyrimidin-4(3H)-one => 5-Amino-6-(5'-phosphoribosylamino)uracil. 2,5-Diamino-6-(5-phospho-D-ribosylamino)pyrimidin-4(3H)-one + H2O <=> 5-Amino-6-(5'-phosphoribosylamino)uracil + Ammonia (R03459, EC 3.5.4.26). Catalysed by diaminohydroxyphosphoribosylaminopyrimidine deaminase / 5-amino-6-(5-phosphoribosylamino)uracil reductase: ribD (HifGL_000571).
(3) 5-Amino-6-(5'-phosphoribosylamino)uracil => 5-Amino-6-(5'-phospho-D-ribitylamino)uracil. 5-Amino-6-(5'-phospho-D-ribitylamino)uracil + NADP+ <=> 5-Amino-6-(5'-phosphoribosylamino)uracil + NADPH + H+ (R03458, EC 1.1.1.193). Catalysed by diaminohydroxyphosphoribosylaminopyrimidine deaminase / 5-amino-6-(5-phosphoribosylamino)uracil reductase: ribD.
(4) 5-Amino-6-(5'-phospho-D-ribitylamino)uracil => 5-Amino-6-(1-D-ribitylamino)uracil. Reaction R07280. No gene is listed for this step.
(5) New starting compound: D-Ribulose 5-phosphate => L-3,4-Dihydroxybutan-2-one 4-phosphate. D-Ribulose 5-phosphate <=> L-3,4-Dihydroxybutan-2-one 4-phosphate + Formate (R07281, EC 4.1.99.12). Catalysed by 3,4-dihydroxy 2-butanone 4-phosphate synthase: ribB (HifGL_000439).
(6) 5-Amino-6-(1-D-ribitylamino)uracil + L-3,4-Dihydroxybutan-2-one 4-phosphate => 6,7-Dimethyl-8-(D-ribityl)lumazine. 5-Amino-6-(1-D-ribitylamino)uracil + L-3,4-Dihydroxybutan-2-one 4-phosphate <=> 6,7-Dimethyl-8-(D-ribityl)lumazine + 2 H2O + Orthophosphate (R04457, EC 2.5.1.78). Catalysed by 6,7-dimethyl-8-ribityllumazine synthase: ribH (HifGL_001076).
(7) 6,7-Dimethyl-8-(D-ribityl)lumazine => Riboflavin. 2 6,7-Dimethyl-8-(D-ribityl)lumazine <=> Riboflavin + 5-Amino-6-(1-D-ribitylamino)uracil (R00066, EC 2.5.1.9). Catalysed by riboflavin synthase: ribE (HifGL_001280).
(8) Riboflavin => FMN. ATP + Riboflavin <=> ADP + FMN (R00549, EC 2.7.1.26). Catalysed by riboflavin kinase / FMN adenylyltransferase: ribF (HifGL_000589).
(9) FMN => FAD. ATP + FMN <=> Diphosphate + FAD (R00161, EC 2.7.7.2). Catalysed by riboflavin kinase / FMN adenylyltransferase: ribF.

[Further reactions]
  Dimethylallyl diphosphate => Dimethylallyl phosphate. Dimethylallyl diphosphate + H2O <=> Dimethylallyl phosphate + Orthophosphate (R12896, EC 3.6.1.-). Catalysed by ADP-ribose diphosphatase: nudF (HifGL_001728).
  Prenol => Dimethylallyl phosphate. Prenol + ATP <=> Dimethylallyl phosphate + ADP (R12897, EC 2.7.1.-). Catalysed by hydroxyethylthiazole kinase: thiM (HifGL_000122).

The pathway described above: Riboflavin metabolism - Haemophilus influenzae KR494 (serotype f)
KEGG pathway hik00740
Class: Metabolism > Metabolism of cofactors and vitamins
